SRR9220158.asm1 (Gibbons-Lab/2021_microbiome_course_data): Lysine metabolism
Organism: an organism or community that the file does not name
11 reactions and 11 genes.
The model file names no subsystems; reactions are grouped by the subsystem or pathway that their identifiers have in BiGG, VMH, KEGG or MetaCyc, so a group may be only a fragment of its pathway.

1. 5-aminopentanoate:2-oxoglutarate aminotransferase (APTNAT), EC 2.6.1.48
   5-Aminopentanoate + 2-Oxoglutarate ⇌ L-Glutamate + 5-Oxopentanoate  (cytosol)
   Genes: k141_114_337
   Rhea 10212, 10213; KEGG R02274; MetaNetX MNXR95904

2. Glutarate-semialdehyde:NAD+ oxidoreductase (OXPTNDH), EC 1.2.1.20
   H2O + NAD+ + 5-Oxopentanoate ⇌ Glutarate + 2 H+ + NADH  (cytosol)
   Genes: k141_114_338 or k141_94_22
   Rhea 12064, 12065; KEGG R02401; MetaNetX MNXR102248

3. Glutaryl-CoA synthetase (GLCOAS), EC 6.2.1.6
   ATP + CoA + Glutarate → ADP + Glutaryl-CoA mitochondria + Phosphate  (cytosol)
   Genes: k141_65_80
   Rhea 14169, 14170; KEGG R02402; MetaNetX MNXR100212

4. Glutaryl CoAdihydrolipoamide S succinyltransferase (GLCOASYNT), EC 2.3.1.61
   S-Glutaryldihydrolipoamide + CoA ⇌ Dihydrolipoamide + Glutaryl-CoA mitochondria  (cytosol)
   Genes: k141_65_82 or k141_65_83
   MetaNetX MNXR100213

5. Glutaryl-CoA dehydrogenase (citosol) (GLUTCOADHc), EC 1.3.8.6, 1.3.99.7
   FAD + Glutaryl-CoA mitochondria + H+ → Crotonoyl-CoA + CO2 + FADH2  (cytosol)
   Genes: k141_53_131
   Rhea 13389, 13390; KEGG R02487; MetaNetX MNXR100293

6. Glutarate hydroxylase (GLUTARH)
   2-Oxoglutarate + Glutarate + O2 → (S)-2-Hydroxyglutarate + CO2 + Succinate  (cytosol)
   Genes: k141_114_340

7. Lysine racemase (LYSRC), EC 5.1.1.5, 5.1.1.9
   L-Lysine ⇌ D-Lysine  (cytosol)
   Genes: k141_181_47
   Rhea 22864, 22865; KEGG R00460; MetaNetX MNXR101263

8. D Amino acid dehydrogenase (DLYSAD)
   FAD + H2O + D-Lysine → 6-Amino-2-oxohexanoate + FADH2 + Ammonium  (cytosol)
   Genes: k141_32_55

9. D Lysine2 oxoglutarate aminotransferase (DLYSOXGAT)
   2-Oxoglutarate + D-Lysine ⇌ 6-Amino-2-oxohexanoate + D-Glutamate  (cytosol)
   Genes: k141_181_48
   Rhea 30875, 30876; MetaNetX MNXR97506

10. D Lysinepyruvate aminotransferase (DLYSPYRAT)
   D-Lysine + Pyruvate ⇌ 6-Amino-2-oxohexanoate + D-Alanine  (cytosol)
   Genes: k141_181_48
   MetaNetX MNXR97507

11. 2 Oxoadipatelipoamde 2 oxidoreductase decarboxylating and acceptor succinylating (OXOADLR), EC 1.2.4.2
   2 Oxoadipate + H+ + Lipoamide → S-Glutaryldihydrolipoamide + CO2  (cytosol)
   Genes: k141_65_82
   MetaNetX MNXR102246

Genes: k141_114_337, k141_32_55, k141_181_48, k141_65_80, k141_65_82, k141_65_83, k141_114_340, k141_53_131, k141_181_47, k141_114_338, k141_94_22